Biosynthesis of various nucleotide sugars in an organism or community that the file does not name
Subsystem of Model Exported from COBRA Toolbox (emilpaulitz/PCM), a genome-scale metabolic model of an organism or community that the file does not name. It holds 3 reactions and 1 gene.

1. GTP:alpha-D-mannose-1-phosphate guanylyltransferase, EC 2.7.7.13
   Guanosine triphosphate + H+, proton + D-Mannose 1-phosphate → Diphosphate, Pyrophosphate + GDP-mannose  (chloroplast)
   Note: Imported from aragem model, gpr from Uniprot

2. GDP-alpha-D-mannose 4,6-hydro-lyase (GDP-4-dehydro-alpha-D-rhamnose-forming);, EC 4.2.1.47
   GDP-mannose → H2O, water + GDP-4-dehydro-6-deoxy-D-mannose  (chloroplast)
   Genes: At5g66280
   Note: Evidence and GPR from Uniprot or BRENDA

3. GDP-L-fucose:NADP+ 4-oxidoreductase (3,5-epimerizing), EC 1.1.1.271
   Nicotinamide adenine dinucleotide phosphate - reduced + H+, proton + GDP-4-dehydro-6-deoxy-D-mannose → Nicotinamide adenine dinucleotide phosphate + GDP-L-fucose  (chloroplast)
   Note: Imported from aragem model, gpr from Uniprot